KBase model GCF_000006985.1: Cofactor and Prosthetic Group Biosynthesis
Organism: Chlorobaculum tepidum TLS
6 reactions and 7 genes.
The model file names no subsystems; reactions are grouped by the subsystem or pathway that their identifiers have in BiGG, VMH, KEGG or MetaCyc, so a group may be only a fragment of its pathway.

reaction | equation | compartment | EC | gene rule | PMID
Biotin synthase | S-Adenosyl-L-methionine + S + Dethiobiotin → L-Methionine + H+ + BIOT + 5'-Deoxyadenosine | cytosol | 2.8.1.6 | CT0052 | -
2C-methyl-D-erythritol 2,4 cyclodiphosphate dehydratase | NADH + H+ + 2-C-methyl-D-erythritol2-4-cyclodiphosphate → H2O + NAD + 1-Hydroxy-2-methyl-2-butenyl 4-diphosphate | cytosol | - | CT0147 | -
thiazole phosphate synthesis | ATP + L-Tyrosine + L-Cysteine + 1-deoxy-D-xylulose5-phosphate → H2O + CO2 + PPi + AMP + L-Alanine + 2 H+ + 4-Methyl-5--2-phosphoethyl-thiazole + 4-Hydroxy-benzylalcohol | cytosol | - | CT0698 and CT1995 and CT0699 and CT0696 | -
Cobalt-precorrin-2 C(20)-methyltransferase | S-Adenosyl-L-methionine + 2 H+ + Cobalt-precorrin 2 ⇌ S-Adenosyl-homocysteine + Cobalt-precorrin 3 | cytosol | 2.1.1.151 | CT0388 | -
4-amino-2-methyl-5-phosphomethylpyrimidine synthetase | H2O + NAD + AIR → NADH + 2 Formate + 4 H+ + 4-Amino-5-phosphomethyl-2-methylpyrimidine | cytosol | - | - | -
S-adenosylmethione:2-demethylmenaquinone methyltransferase | S-Adenosyl-L-methionine + 2-Demethylmenaquinone 8 → S-Adenosyl-homocysteine + H+ + Menaquinone 8 | cytosol | - | - | -

Genes: CT0052, CT0147, CT0698, CT1995, CT0699, CT0696, CT0388